2-Oxocarboxylic acid metabolism - Pecten maximus (king scallop)
KEGG pathway pmax01210
Organism: Pecten maximus (king scallop) (Eukaryotes > Animals > other Protostomes > Mollusks)
Derived from the reference map by orthology, which does not show that the pathway is active here.
Class: Pathway map

2-Oxocarboxylic acids, also called 2-oxo acids and alpha-keto acids, are the most elementary set of metabolites that includes pyruvate (2-oxopropanoate), 2-oxobutanoate, oxaloacetate (2-oxosuccinate) and 2-oxoglutarate. This diagram illustrates the architecture of chain extension and modification reaction modules for 2-oxocarboxylic acids. The chain extension module RM001 is a tricarboxylic pathway where acetyl-CoA derived carbon is used to extend the chain length by one. The chain modification modules RM002 (including RM032) and RM033, together with a reductive amination step (RC00006 or RC00036), generate basic and branched-chain amino acids, respectively. The modification module RM030 is used in the biosynthesis of glucosinolates, a class of plant secondary metabolites, for conversion to oxime followed by addition of thio-glucose moiety. Furthermore, the chain extension from 2-oxoadipate to 2-oxosuberate is followed by coenzyme B biosynthesis in methonogenic archaea.

## Citrate cycle, first carbon oxidation, oxaloacetate => 2-oxoglutarate (module M00010, complete in this genome)
Step 1: Oxaloacetate + Acetyl-CoA => Citrate. Citrate + CoA <=> Acetyl-CoA + H2O + Oxaloacetate (R00351, EC 2.3.3.1). Catalysed by citrate synthase: 117343796.
Step 2: Citrate => Isocitrate. Citrate <=> cis-Aconitate + H2O (R01325, EC 4.2.1.3). Catalysed by aconitate hydratase: 117315377, 117321405, 117339275. Then: Isocitrate <=> cis-Aconitate + H2O (R01900, EC 4.2.1.3). Catalysed by aconitate hydratase: 117315377, 117321405, 117339275. Alternatively: Citrate <=> Isocitrate (R01324, EC 4.2.1.3). Catalysed by aconitate hydratase: 117315377, 117321405, 117339275.
Step 3: Isocitrate => 2-Oxoglutarate. Isocitrate + NADP+ <=> Oxalosuccinate + NADPH + H+ (R01899, EC 1.1.1.42). Catalysed by isocitrate dehydrogenase: 117316070, 117335833. Then: Oxalosuccinate <=> 2-Oxoglutarate + CO2 (R00268, EC 1.1.1.42). Catalysed by isocitrate dehydrogenase: 117316070, 117335833. Alternatively: Isocitrate + NADP+ <=> 2-Oxoglutarate + CO2 + NADPH + H+ (R00267, EC 1.1.1.42). Catalysed by isocitrate dehydrogenase: 117316070, 117335833. Alternatively: Isocitrate + NAD+ <=> 2-Oxoglutarate + CO2 + NADH + H+ (R00709, EC 1.1.1.41). Catalysed by isocitrate dehydrogenase (NAD+): 117330373, 117334691, 117344481.

## Further reactions
3-Methyl-2-oxobutanoic acid <=> L-Valine. L-Valine + 2-Oxoglutarate <=> 3-Methyl-2-oxobutanoic acid + L-Glutamate (R01214, EC 2.6.1.42). Catalysed by branched-chain amino acid aminotransferase: 117336128, 117336457.
(S)-3-Methyl-2-oxopentanoic acid <=> L-Isoleucine. L-Isoleucine + 2-Oxoglutarate <=> (S)-3-Methyl-2-oxopentanoic acid + L-Glutamate (R02199, EC 2.6.1.42). Catalysed by branched-chain amino acid aminotransferase: 117336128, 117336457.
N-Acetylornithine => L-Ornithine. N-Acetylornithine + H2O <=> Acetate + L-Ornithine (R00669, EC 3.5.1.14). Catalysed by aminoacylase: 117330611.
2-Oxoglutarate <=> L-Glutamate. L-Alanine + 2-Oxoglutarate <=> Pyruvate + L-Glutamate (R00258, EC 2.6.1.2). Catalysed by alanine transaminase: 117331636, 117338357.
Links 2-Oxoglutarate + L-Phenylalanine and L-Glutamate + Phenylpyruvate. L-Phenylalanine + 2-Oxoglutarate <=> Phenylpyruvate + L-Glutamate (R00694, EC 2.6.1.1). Catalysed by aspartate aminotransferase, cytoplasmic: 117319112, 117339802; aspartate aminotransferase, mitochondrial: 117337198.
Links 2-Oxoglutarate + L-Tyrosine and L-Glutamate + 3-(4-Hydroxyphenyl)pyruvate. L-Tyrosine + 2-Oxoglutarate <=> 3-(4-Hydroxyphenyl)pyruvate + L-Glutamate (R00734, EC 2.6.1.1). Catalysed by aspartate aminotransferase, cytoplasmic: 117319112, 117339802; aspartate aminotransferase, mitochondrial: 117337198.
2-Oxoglutarate => Succinyl-CoA. 2-Oxoglutarate + CoA + NAD+ <=> Succinyl-CoA + CO2 + NADH + H+ (R08549, EC 1.2.1.105). Catalysed by 2-oxoglutarate dehydrogenase E1 component: 117332760; dihydrolipoyl dehydrogenase: 117330595; 2-oxoglutarate dehydrogenase E2 component (dihydrolipoamide succinyltransferase): 117322947.
2-Oxoadipate => Glutaryl-CoA. 2-Oxoadipate + CoA + NAD+ <=> Glutaryl-CoA + CO2 + NADH + H+ (R01933, EC 1.2.1.-). Catalysed by dihydrolipoyl dehydrogenase: 117330595; 2-oxoglutarate dehydrogenase E2 component (dihydrolipoamide succinyltransferase): 117322947; 2-oxoadipate dehydrogenase E1 component: 117324447.
2-Oxoadipate <=> L-2-Aminoadipate. L-2-Aminoadipate + 2-Oxoglutarate <=> 2-Oxoadipate + L-Glutamate (R01939, EC 2.6.1.39). Catalysed by kynurenine/2-aminoadipate aminotransferase: 117324897, 117326557.
Pyruvate => Acetyl-CoA. Pyruvate + CoA + NAD+ <=> Acetyl-CoA + CO2 + NADH + H+ (R00209, EC 1.2.1.104). Catalysed by pyruvate dehydrogenase E1 component subunit alpha: 117327846; pyruvate dehydrogenase E1 component subunit beta: 117331806; dihydrolipoyl dehydrogenase: 117330595; pyruvate dehydrogenase E2 component (dihydrolipoyllysine-residue acetyltransferase): 117316141.
3-Methyl-2-oxobutanoic acid => 2-Methylpropanoyl-CoA. 3-Methyl-2-oxobutanoic acid + CoA + NAD+ <=> 2-Methylpropanoyl-CoA + CO2 + NADH + H+ (R01210, EC 1.2.1.25). Catalysed by 2-oxoisovalerate dehydrogenase E1 component subunit alpha: 117322889; 2-oxoisovalerate dehydrogenase E1 component subunit beta: 117327991; dihydrolipoyl dehydrogenase: 117330595; 2-oxoisovalerate dehydrogenase E2 component (dihydrolipoyl transacylase): 117325457.
2-Oxobutanoate <=> (S)-2-Aminobutanoate. (S)-2-Aminobutanoate + 2-Oxoglutarate <=> 2-Oxobutanoate + L-Glutamate (R10991, EC 2.6.1.42). Catalysed by branched-chain amino acid aminotransferase: 117336128, 117336457.
2-Oxobutanoate <=> (S)-2-Aminobutanoate. L-Alanine + 2-Oxobutanoate <=> Pyruvate + (S)-2-Aminobutanoate (R10992, EC 2.6.1.44). Catalysed by alanine-glyoxylate transaminase / (R)-3-amino-2-methylpropionate-pyruvate transaminase: 117337550.
(S)-3-Methyl-2-oxopentanoic acid => (S)-2-Methylbutanoyl-CoA. (S)-3-Methyl-2-oxopentanoic acid + CoA + NAD+ <=> (S)-2-Methylbutanoyl-CoA + CO2 + NADH + H+ (R03171, EC 1.2.1.25). Catalysed by 2-oxoisovalerate dehydrogenase E1 component subunit alpha: 117322889; 2-oxoisovalerate dehydrogenase E1 component subunit beta: 117327991; dihydrolipoyl dehydrogenase: 117330595; 2-oxoisovalerate dehydrogenase E2 component (dihydrolipoyl transacylase): 117325457.
Oxaloacetate <=> L-Aspartate. L-Aspartate + 2-Oxoglutarate <=> Oxaloacetate + L-Glutamate (R00355, EC 2.6.1.1). Catalysed by aspartate aminotransferase, cytoplasmic: 117319112, 117339802; aspartate aminotransferase, mitochondrial: 117337198.
4-Methyl-2-oxopentanoate <=> L-Leucine. L-Leucine + 2-Oxoglutarate <=> 4-Methyl-2-oxopentanoate + L-Glutamate (R01090, EC 2.6.1.42). Catalysed by branched-chain amino acid aminotransferase: 117336128, 117336457.
4-Methyl-2-oxopentanoate => 3-Methylbutanoyl-CoA. 4-Methyl-2-oxopentanoate + CoA + NAD+ <=> 3-Methylbutanoyl-CoA + CO2 + NADH + H+ (R01651, EC 1.2.1.25). Catalysed by 2-oxoisovalerate dehydrogenase E1 component subunit alpha: 117322889; 2-oxoisovalerate dehydrogenase E1 component subunit beta: 117327991; dihydrolipoyl dehydrogenase: 117330595; 2-oxoisovalerate dehydrogenase E2 component (dihydrolipoyl transacylase): 117325457.
L-Alanine <=> Pyruvate. L-Alanine + Glyoxylate <=> Pyruvate + Glycine (R00369, EC 2.6.1.44). Catalysed by alanine-glyoxylate transaminase / (R)-3-amino-2-methylpropionate-pyruvate transaminase: 117337550; alanine-glyoxylate transaminase / serine-glyoxylate transaminase / serine-pyruvate transaminase: 117345164.
Links 2-Oxo-5-methylthiopentanoic acid and Homomethionine. 2-Oxo-5-methylthiopentanoic acid + L-Amino acid <=> Homomethionine + 2-Oxo acid (R08622, EC 2.6.1.-). Catalysed by branched-chain amino acid aminotransferase: 117336128, 117336457.
Links 2-Oxo-6-methylthiohexanoic acid and Dihomomethionine. 2-Oxo-6-methylthiohexanoic acid + L-Amino acid <=> Dihomomethionine + 2-Oxo acid (R08626, EC 2.6.1.-). Catalysed by branched-chain amino acid aminotransferase: 117336128, 117336457.

## Modules complete in this genome
Lysine degradation, lysine => saccharopine => acetoacetyl-CoA (M00032)
Citrate cycle, first carbon oxidation, oxaloacetate => 2-oxoglutarate (M00010)
Citrate cycle, second carbon oxidation, 2-oxoglutarate => oxaloacetate (M00011)
Pyruvate oxidation, pyruvate => acetyl-CoA (M00307)
